Reactions with no subsystem in Komagataella phaffii GS115 (part 100 of 115)
Subsystem of modelPP_Insulin (edkerk/pcSecYeastSpecies), a genome-scale metabolic model of Komagataella phaffii GS115. It holds 18082 reactions and 849 genes.

16565. PAS_chr2-1_0448 Misfolding
   PAS_chr2-1_0448_misfolding → PAS_chr2-1_0448_subunit  (cytoplasm)

16566. r_PAS_chr2-1_0448_subunit_degradation
   253 H2O + 253 ATP + PAS_chr2-1_0448_subunit → 253 H+ + 253 Phosphate + 4 L-Glutamine + 14 L-Glutamate + 253 ADP + 9 L-Methionine + 14 L-Serine + 13 L-Alanine + 16 L-Aspartate + 10 Glycine + 11 L-Asparagine + 7 L-Arginine + 10 L-Phenylalanine + 19 L-Lysine + 8 L-Tyrosine + 9 L-Threonine + 22 L-Leucine + 2 L-Histidine + 10 L-Valine + 9 L-Proline + 9 L-Isoleucine  (cytoplasm)

16567. PAS_chr2-1_0537 folding into c
   PAS_chr2-1_0537_peptide → PAS_chr2-1_0537_folding  (cytoplasm)

16568. PAS_chr2-1_0537 Misfolding
   PAS_chr2-1_0537_folding → PAS_chr2-1_0537_misfolding  (cytoplasm)

16569. PAS_chr2-1_0537 Misfolding
   PAS_chr2-1_0537_misfolding → PAS_chr2-1_0537_subunit  (cytoplasm)

16570. r_PAS_chr2-1_0537_subunit_degradation
   1053 H2O + 1053 ATP + PAS_chr2-1_0537_subunit → 1053 H+ + 1053 Phosphate + 35 L-Glutamine + 42 L-Glutamate + 1053 ADP + 14 L-Methionine + 69 L-Serine + 57 L-Alanine + 45 L-Aspartate + 40 Glycine + 50 L-Asparagine + 25 L-Arginine + 2 L-Tryptophan + 27 L-Phenylalanine + 59 L-Lysine + 22 L-Tyrosine + 58 L-Threonine + 7 L-Cysteine + 109 L-Leucine + 12 L-Histidine + 51 L-Valine + 32 L-Proline + 55 L-Isoleucine  (cytoplasm)

16571. PAS_chr2-1_0546_Post_translation_PSTA_sec_RAC_complex
   PAS_chr2-1_0546_peptide → PAS_chr2-1_0546_translocate_1  (cytoplasm)

16572. PAS_chr2-1_0546_Post_translation_PSTA_sec_Ssa1_Ydj1_Snl1_complex
   H2O + ATP + PAS_chr2-1_0546_translocate_1 → H+ + Phosphate + ADP + PAS_chr2-1_0546_translocate_2  (cytoplasm)

16573. PAS_chr2-1_0546_Post_translation_PSTA_sec_SEC61SEC63C_complex
   PAS_chr2-1_0546_translocate_2 → PAS_chr2-1_0546_translocate_3  (cytoplasm)

16574. PAS_chr2-1_0564_Post_translation_PSTA_sec_RAC_complex
   PAS_chr2-1_0564_peptide → PAS_chr2-1_0564_translocate_1  (cytoplasm)

16575. PAS_chr2-1_0564_Post_translation_PSTA_sec_Ssa1_Ydj1_Snl1_complex
   H2O + ATP + PAS_chr2-1_0564_translocate_1 → H+ + Phosphate + ADP + PAS_chr2-1_0564_translocate_2  (cytoplasm)

16576. PAS_chr2-1_0564_Post_translation_PSTA_sec_SEC61SEC63C_complex
   PAS_chr2-1_0564_translocate_2 → PAS_chr2-1_0564_translocate_3  (cytoplasm)

16577. PAS_chr2-1_0572_Post_translation_PSTA_sec_RAC_complex
   PAS_chr2-1_0572_peptide → PAS_chr2-1_0572_translocate_1  (cytoplasm)

16578. PAS_chr2-1_0572_Post_translation_PSTA_sec_Ssa1_Ydj1_Snl1_complex
   H2O + ATP + PAS_chr2-1_0572_translocate_1 → H+ + Phosphate + ADP + PAS_chr2-1_0572_translocate_2  (cytoplasm)

16579. PAS_chr2-1_0572_Post_translation_PSTA_sec_SEC61SEC63C_complex
   PAS_chr2-1_0572_translocate_2 → PAS_chr2-1_0572_translocate_3  (cytoplasm)

16580. PAS_chr2-1_0572_ERNG_NG_OSTC_complex ER N-glycosylation
   (Glc)3(GlcNAc)2(Man)9(PP-Dol)1 + PAS_chr2-1_0572 → Dolichyl phosphate + PAS_chr2-1_0572_G3M9  (endoplasmic reticulum)

16581. PAS_chr2-1_0572_ERNG_FLI_NG_Cwh41p_complex ER Glycan trimming I
   H2O + PAS_chr2-1_0572_G3M9 → D-Glucose + PAS_chr2-1_0572_G2M9  (endoplasmic reticulum)

16582. PAS_chr2-1_0572_ERNG_FLII_NG_Rot2p_complex ER Glycan trimming II
   H2O + PAS_chr2-1_0572_G2M9 → D-Glucose + PAS_chr2-1_0572_G1M9  (endoplasmic reticulum)

16583. PAS_chr2-1_0572_ERNG_FLIII_NG_Rot2p_complex ER Glycan trimming III
   H2O + PAS_chr2-1_0572_G1M9 → D-Glucose + PAS_chr2-1_0572_M9  (endoplasmic reticulum)

16584. PAS_chr2-1_0572_ERNG_FLIV_NG_Mns1p_complex ER demanosylation I
   H2O + PAS_chr2-1_0572_M9 → D-Mannose + PAS_chr2-1_0572_M8  (endoplasmic reticulum)

16585. PAS_chr2-1_0572_M8_s_COPII_normal_ERGL1A_sec_Sec12p_Sar1p_Sec23p_Sec24p_Erv29p_Bet1p_Bos1p_complex Pre budding complex forming for soluble proteins
   H2O + GTP + PAS_chr2-1_0572_M8 → Phosphate + H+ + GDP + PAS_chr2-1_0572_M8_COP_coated  (endoplasmic reticulum)

16586. PAS_chr2-1_0572_M8_s_COPII_normal_ERGL1A_sec_Sec12p_Sar1p_Shl23p_Lst1p_Erv29p_Bet1p_Bos1p_complex Pre budding complex forming for soluble proteins
   H2O + GTP + PAS_chr2-1_0572_M8 → Phosphate + H+ + GDP + PAS_chr2-1_0572_M8_COP_coated  (endoplasmic reticulum)

16587. PAS chr2-1 0572 M9 ERAD misfold sec Kar2p complex
   11 ATP + 11 H2O + PAS_chr2-1_0572_M9 → 11 ADP + 11 Phosphate + 11 H+ + PAS_chr2-1_0572_M9_misf  (endoplasmic reticulum)

16588. PAS chr2-1 0572 M9 ERAD2B
   PAS_chr2-1_0572_M9_misf → PAS_chr2-1_0572_M9_misf_G1  (endoplasmic reticulum)

16589. PAS_chr2-1_0572_M9_ER demanosylation_s_ERAD3A_sec_Mns1p_complex
   H2O + PAS_chr2-1_0572_M9_misf_G1 → D-Mannose + PAS_chr2-1_0572_M9_misf_G2  (endoplasmic reticulum)

16590. PAS_chr2-1_0572_M9_ERNG_FL_NG_Htm1p_Pdi1P complex ER demanosylation
   H2O + PAS_chr2-1_0572_M9_misf_G2 → D-Mannose + PAS_chr2-1_0572_M9_misf_G3  (endoplasmic reticulum)

16591. PAS chr2-1 0572 M9 GPImisfoldII
   PAS_chr2-1_0572_M9_misf_G3 → PAS_chr2-1_0572_M9_misf_G4  (endoplasmic reticulum)

16592. PAS_chr2-1_0572_M9_Survaliancecplx formation of misfoled protein_Yos9p_Hrd3p_Hrd1p_Usa1p_Der1p
   PAS_chr2-1_0572_M9_misf_G4 → PAS_chr2-1_0572_M9_misf_G5  (endoplasmic reticulum)

16593. PAS chr2-1 0572 M9 cycle accumulation
   PAS_chr2-1_0572_M9_misf → PAS_chr2-1_0572_M9_misf2  (endoplasmic reticulum)

16594. PAS chr2-1 0572 M9 cycle accumulation sec acc kar2p complex
   110 ATP + 110 H2O + PAS_chr2-1_0572_M9_misf2 → 110 ADP + 110 Phosphate + 110 H+ + PAS_chr2-1_0572_M9_misfolding_acc  (endoplasmic reticulum)

16595. PAS_chr2-1_0589_Post_translation_PSTA_sec_RAC_complex
   PAS_chr2-1_0589_peptide → PAS_chr2-1_0589_translocate_1  (cytoplasm)

16596. PAS_chr2-1_0589_Post_translation_PSTA_sec_Ssa1_Ydj1_Snl1_complex
   H2O + ATP + PAS_chr2-1_0589_translocate_1 → H+ + Phosphate + ADP + PAS_chr2-1_0589_translocate_2  (cytoplasm)

16597. PAS_chr2-1_0589_Post_translation_PSTA_sec_SEC61SEC63C_complex
   PAS_chr2-1_0589_translocate_2 → PAS_chr2-1_0589_translocate_3  (cytoplasm)

16598. PAS_chr2-1_0589_ERNG_NG_OSTC_complex ER N-glycosylation
   (Glc)3(GlcNAc)2(Man)9(PP-Dol)1 + PAS_chr2-1_0589 → Dolichyl phosphate + PAS_chr2-1_0589_G3M9  (endoplasmic reticulum)

16599. PAS_chr2-1_0589_ERNG_FLI_NG_Cwh41p_complex ER Glycan trimming I
   H2O + PAS_chr2-1_0589_G3M9 → D-Glucose + PAS_chr2-1_0589_G2M9  (endoplasmic reticulum)

16600. PAS_chr2-1_0589_ERNG_FLII_NG_Rot2p_complex ER Glycan trimming II
   H2O + PAS_chr2-1_0589_G2M9 → D-Glucose + PAS_chr2-1_0589_G1M9  (endoplasmic reticulum)

16601. PAS_chr2-1_0589_ERNG_FLIII_NG_Rot2p_complex ER Glycan trimming III
   H2O + PAS_chr2-1_0589_G1M9 → D-Glucose + PAS_chr2-1_0589_M9  (endoplasmic reticulum)

16602. PAS_chr2-1_0589_ERNG_FLIV_NG_Mns1p_complex ER demanosylation I
   H2O + PAS_chr2-1_0589_M9 → D-Mannose + PAS_chr2-1_0589_M8  (endoplasmic reticulum)

16603. PAS_chr2-1_0589_M8_COPII_TransM_ERGL1B_sec_Sec12p_Sar1p_Sec23p_Sec24p_Bet1p_Bos1p_complex Pre budding complex forming for soluble proteins
   H2O + GTP + PAS_chr2-1_0589_M8 → Phosphate + H+ + GDP + PAS_chr2-1_0589_M8_COP_coated  (endoplasmic reticulum)

16604. PAS_chr2-1_0589_M8_COPII_TransM_ERGL1B_sec_Sec12p_Sar1p_Shl23p_Lst1p_Bet1p_Bos1p_complex Pre budding complex forming for soluble proteins
   H2O + GTP + PAS_chr2-1_0589_M8 → Phosphate + H+ + GDP + PAS_chr2-1_0589_M8_COP_coated  (endoplasmic reticulum)

16605. PAS chr2-1 0589 M9 ERAD misfold sec Kar2p complex
   4 ATP + 4 H2O + PAS_chr2-1_0589_M9 → 4 ADP + 4 Phosphate + 4 H+ + PAS_chr2-1_0589_M9_misf  (endoplasmic reticulum)

16606. PAS chr2-1 0589 M9 ERAD2B
   PAS_chr2-1_0589_M9_misf → PAS_chr2-1_0589_M9_misf_G1  (endoplasmic reticulum)

16607. PAS_chr2-1_0589_M9_ER demanosylation_s_ERAD3A_sec_Mns1p_complex
   H2O + PAS_chr2-1_0589_M9_misf_G1 → D-Mannose + PAS_chr2-1_0589_M9_misf_G2  (endoplasmic reticulum)

16608. PAS_chr2-1_0589_M9_ERNG_FL_NG_Htm1p_Pdi1P complex ER demanosylation
   H2O + PAS_chr2-1_0589_M9_misf_G2 → D-Mannose + PAS_chr2-1_0589_M9_misf_G3  (endoplasmic reticulum)

16609. PAS chr2-1 0589 M9 GPImisfoldII
   PAS_chr2-1_0589_M9_misf_G3 → PAS_chr2-1_0589_M9_misf_G4  (endoplasmic reticulum)

16610. PAS chr2-1 0589 M9 sec Ubc6p Ubc7p Hrd1p Hrd3p Der1p complex
   PAS_chr2-1_0589_M9_misf_G4 → PAS_chr2-1_0589_M9_misf_G5  (endoplasmic reticulum)

16611. PAS chr2-1 0589 M9 ERADM2 sec Ubc6p Ubc7p Doa10p complex
   PAS_chr2-1_0589_M9_misf_G4 → PAS_chr2-1_0589_M9_misf_G5  (endoplasmic reticulum)

16612. PAS chr2-1 0589 M9 cycle accumulation
   PAS_chr2-1_0589_M9_misf → PAS_chr2-1_0589_M9_misf2  (endoplasmic reticulum)

16613. PAS chr2-1 0589 M9 cycle accumulation sec acc kar2p complex
   40 ATP + 40 H2O + PAS_chr2-1_0589_M9_misf2 → 40 ADP + 40 Phosphate + 40 H+ + PAS_chr2-1_0589_M9_misfolding_acc  (endoplasmic reticulum)

16614. PAS_chr2-1_0633 signal peptide recognition
   PAS_chr2-1_0633_peptide → PAS_chr2-1_0633_translocate_1  (cytoplasm)

16615. PAS_chr2-1_0633 signal peptide recognition
   PAS_chr2-1_0633_translocate_1 → PAS_chr2-1_0633_translocate_2  (cytoplasm)

16616. Biding of PAS_chr2-1_0633-SRPC-SRC to the translocator SEC61C SRCPC and SRC dissociation
   2 H2O + 2 GTP + PAS_chr2-1_0633_translocate_2 → H+ + 2 Phosphate + 2 GDP + PAS_chr2-1_0633_translocate_3  (cytoplasm)

16617. Biding of PAS_chr2-1_0633-SRPC-SRC to the translocator SEC61C alternative SRCPC and SRC dissociation
   2 H2O + 2 GTP + PAS_chr2-1_0633_translocate_2 → H+ + 2 Phosphate + 2 GDP + PAS_chr2-1_0633_translocate_3  (cytoplasm)

16618. PAS_chr2-1_0636 signal peptide recognition
   PAS_chr2-1_0636_peptide → PAS_chr2-1_0636_translocate_1  (cytoplasm)

16619. PAS_chr2-1_0636 signal peptide recognition
   PAS_chr2-1_0636_translocate_1 → PAS_chr2-1_0636_translocate_2  (cytoplasm)

16620. Biding of PAS_chr2-1_0636-SRPC-SRC to the translocator SEC61C SRCPC and SRC dissociation
   2 H2O + 2 GTP + PAS_chr2-1_0636_translocate_2 → H+ + 2 Phosphate + 2 GDP + PAS_chr2-1_0636_translocate_3  (cytoplasm)

16621. Biding of PAS_chr2-1_0636-SRPC-SRC to the translocator SEC61C alternative SRCPC and SRC dissociation
   2 H2O + 2 GTP + PAS_chr2-1_0636_translocate_2 → H+ + 2 Phosphate + 2 GDP + PAS_chr2-1_0636_translocate_3  (cytoplasm)

16622. PAS_chr2-1_0636_ERNG_NG_OSTC_complex ER N-glycosylation
   (Glc)3(GlcNAc)2(Man)9(PP-Dol)1 + PAS_chr2-1_0636 → Dolichyl phosphate + PAS_chr2-1_0636_G3M9  (endoplasmic reticulum)

16623. PAS_chr2-1_0636_ERNG_FLI_NG_Cwh41p_complex ER Glycan trimming I
   H2O + PAS_chr2-1_0636_G3M9 → D-Glucose + PAS_chr2-1_0636_G2M9  (endoplasmic reticulum)

16624. PAS_chr2-1_0636_ERNG_FLII_NG_Rot2p_complex ER Glycan trimming II
   H2O + PAS_chr2-1_0636_G2M9 → D-Glucose + PAS_chr2-1_0636_G1M9  (endoplasmic reticulum)

16625. PAS_chr2-1_0636_ERNG_FLIII_NG_Rot2p_complex ER Glycan trimming III
   H2O + PAS_chr2-1_0636_G1M9 → D-Glucose + PAS_chr2-1_0636_M9  (endoplasmic reticulum)

16626. PAS_chr2-1_0636_ERNG_FLIV_NG_Mns1p_complex ER demanosylation I
   H2O + PAS_chr2-1_0636_M9 → D-Mannose + PAS_chr2-1_0636_M8  (endoplasmic reticulum)

16627. PAS_chr2-1_0636_M8_COPII_TransM_ERGL1B_sec_Sec12p_Sar1p_Sec23p_Sec24p_Bet1p_Bos1p_complex Pre budding complex forming for soluble proteins
   H2O + GTP + PAS_chr2-1_0636_M8 → Phosphate + H+ + GDP + PAS_chr2-1_0636_M8_COP_coated  (endoplasmic reticulum)

16628. PAS_chr2-1_0636_M8_COPII_TransM_ERGL1B_sec_Sec12p_Sar1p_Shl23p_Lst1p_Bet1p_Bos1p_complex Pre budding complex forming for soluble proteins
   H2O + GTP + PAS_chr2-1_0636_M8 → Phosphate + H+ + GDP + PAS_chr2-1_0636_M8_COP_coated  (endoplasmic reticulum)

16629. PAS chr2-1 0636 M9 ERAD misfold sec Kar2p complex
   6 ATP + 6 H2O + PAS_chr2-1_0636_M9 → 6 ADP + 6 Phosphate + 6 H+ + PAS_chr2-1_0636_M9_misf  (endoplasmic reticulum)

16630. PAS chr2-1 0636 M9 ERAD2B
   PAS_chr2-1_0636_M9_misf → PAS_chr2-1_0636_M9_misf_G1  (endoplasmic reticulum)

16631. PAS_chr2-1_0636_M9_ER demanosylation_s_ERAD3A_sec_Mns1p_complex
   H2O + PAS_chr2-1_0636_M9_misf_G1 → D-Mannose + PAS_chr2-1_0636_M9_misf_G2  (endoplasmic reticulum)

16632. PAS_chr2-1_0636_M9_ERNG_FL_NG_Htm1p_Pdi1P complex ER demanosylation
   H2O + PAS_chr2-1_0636_M9_misf_G2 → D-Mannose + PAS_chr2-1_0636_M9_misf_G3  (endoplasmic reticulum)

16633. PAS chr2-1 0636 M9 GPImisfoldII
   PAS_chr2-1_0636_M9_misf_G3 → PAS_chr2-1_0636_M9_misf_G4  (endoplasmic reticulum)

16634. PAS chr2-1 0636 M9 sec Ubc6p Ubc7p Hrd1p Hrd3p Der1p complex
   PAS_chr2-1_0636_M9_misf_G4 → PAS_chr2-1_0636_M9_misf_G5  (endoplasmic reticulum)

16635. PAS chr2-1 0636 M9 ERADM2 sec Ubc6p Ubc7p Doa10p complex
   PAS_chr2-1_0636_M9_misf_G4 → PAS_chr2-1_0636_M9_misf_G5  (endoplasmic reticulum)

16636. PAS chr2-1 0636 M9 cycle accumulation
   PAS_chr2-1_0636_M9_misf → PAS_chr2-1_0636_M9_misf2  (endoplasmic reticulum)

16637. PAS chr2-1 0636 M9 cycle accumulation sec acc kar2p complex
   60 ATP + 60 H2O + PAS_chr2-1_0636_M9_misf2 → 60 ADP + 60 Phosphate + 60 H+ + PAS_chr2-1_0636_M9_misfolding_acc  (endoplasmic reticulum)

16638. PAS_chr2-1_0644_Post_translation_PSTA_sec_RAC_complex
   PAS_chr2-1_0644_peptide → PAS_chr2-1_0644_translocate_1  (cytoplasm)

16639. PAS_chr2-1_0644_Post_translation_PSTA_sec_Ssa1_Ydj1_Snl1_complex
   H2O + ATP + PAS_chr2-1_0644_translocate_1 → H+ + Phosphate + ADP + PAS_chr2-1_0644_translocate_2  (cytoplasm)

16640. PAS_chr2-1_0644_Post_translation_PSTA_sec_SEC61SEC63C_complex
   PAS_chr2-1_0644_translocate_2 → PAS_chr2-1_0644_translocate_3  (cytoplasm)

16641. PAS_chr2-1_0699_Post_translation_PSTA_sec_RAC_complex
   PAS_chr2-1_0699_peptide → PAS_chr2-1_0699_translocate_1  (cytoplasm)

16642. PAS_chr2-1_0699_Post_translation_PSTA_sec_Ssa1_Ydj1_Snl1_complex
   H2O + ATP + PAS_chr2-1_0699_translocate_1 → H+ + Phosphate + ADP + PAS_chr2-1_0699_translocate_2  (cytoplasm)

16643. PAS_chr2-1_0699_Post_translation_PSTA_sec_SEC61SEC63C_complex
   PAS_chr2-1_0699_translocate_2 → PAS_chr2-1_0699_translocate_3  (cytoplasm)

16644. PAS_chr2-1_0699_ERNG_NG_OSTC_complex ER N-glycosylation
   4 (Glc)3(GlcNAc)2(Man)9(PP-Dol)1 + PAS_chr2-1_0699 → 4 Dolichyl phosphate + PAS_chr2-1_0699_G3M9  (endoplasmic reticulum)

16645. PAS_chr2-1_0699_ERNG_FLI_NG_Cwh41p_complex ER Glycan trimming I
   4 H2O + PAS_chr2-1_0699_G3M9 → 4 D-Glucose + PAS_chr2-1_0699_G2M9  (endoplasmic reticulum)

16646. PAS_chr2-1_0699_ERNG_FLII_NG_Rot2p_complex ER Glycan trimming II
   4 H2O + PAS_chr2-1_0699_G2M9 → 4 D-Glucose + PAS_chr2-1_0699_G1M9  (endoplasmic reticulum)

16647. PAS_chr2-1_0699_ERNG_FLIII_NG_Rot2p_complex ER Glycan trimming III
   4 H2O + PAS_chr2-1_0699_G1M9 → 4 D-Glucose + PAS_chr2-1_0699_M9  (endoplasmic reticulum)

16648. PAS_chr2-1_0699_ERNG_FLIV_NG_Mns1p_complex ER demanosylation I
   4 H2O + PAS_chr2-1_0699_M9 → 4 D-Mannose + PAS_chr2-1_0699_M8  (endoplasmic reticulum)

16649. PAS_chr2-1_0699_M8_COPII_TransM_ERGL1B_sec_Sec12p_Sar1p_Sec23p_Sec24p_Bet1p_Bos1p_complex Pre budding complex forming for soluble proteins
   H2O + GTP + PAS_chr2-1_0699_M8 → Phosphate + H+ + GDP + PAS_chr2-1_0699_M8_COP_coated  (endoplasmic reticulum)

16650. PAS_chr2-1_0699_M8_COPII_TransM_ERGL1B_sec_Sec12p_Sar1p_Shl23p_Lst1p_Bet1p_Bos1p_complex Pre budding complex forming for soluble proteins
   H2O + GTP + PAS_chr2-1_0699_M8 → Phosphate + H+ + GDP + PAS_chr2-1_0699_M8_COP_coated  (endoplasmic reticulum)

16651. PAS chr2-1 0699 M9 ERAD misfold sec Kar2p complex
   27 ATP + 27 H2O + PAS_chr2-1_0699_M9 → 27 ADP + 27 Phosphate + 27 H+ + PAS_chr2-1_0699_M9_misf  (endoplasmic reticulum)

16652. PAS chr2-1 0699 M9 ERAD2B
   PAS_chr2-1_0699_M9_misf → PAS_chr2-1_0699_M9_misf_G1  (endoplasmic reticulum)

16653. PAS_chr2-1_0699_M9_ER demanosylation_s_ERAD3A_sec_Mns1p_complex
   4 H2O + PAS_chr2-1_0699_M9_misf_G1 → 4 D-Mannose + PAS_chr2-1_0699_M9_misf_G2  (endoplasmic reticulum)

16654. PAS_chr2-1_0699_M9_ERNG_FL_NG_Htm1p_Pdi1P complex ER demanosylation
   4 H2O + PAS_chr2-1_0699_M9_misf_G2 → 4 D-Mannose + PAS_chr2-1_0699_M9_misf_G3  (endoplasmic reticulum)

16655. PAS chr2-1 0699 M9 GPImisfoldII
   PAS_chr2-1_0699_M9_misf_G3 → PAS_chr2-1_0699_M9_misf_G4  (endoplasmic reticulum)

16656. PAS chr2-1 0699 M9 sec Ubc6p Ubc7p Hrd1p Hrd3p Der1p complex
   PAS_chr2-1_0699_M9_misf_G4 → PAS_chr2-1_0699_M9_misf_G5  (endoplasmic reticulum)

16657. PAS chr2-1 0699 M9 ERADM2 sec Ubc6p Ubc7p Doa10p complex
   PAS_chr2-1_0699_M9_misf_G4 → PAS_chr2-1_0699_M9_misf_G5  (endoplasmic reticulum)

16658. PAS chr2-1 0699 M9 cycle accumulation
   PAS_chr2-1_0699_M9_misf → PAS_chr2-1_0699_M9_misf2  (endoplasmic reticulum)

16659. PAS chr2-1 0699 M9 cycle accumulation sec acc kar2p complex
   270 ATP + 270 H2O + PAS_chr2-1_0699_M9_misf2 → 270 ADP + 270 Phosphate + 270 H+ + PAS_chr2-1_0699_M9_misfolding_acc  (endoplasmic reticulum)

16660. PAS_chr2-1_0772_Post_translation_PSTA_sec_RAC_complex
   PAS_chr2-1_0772_peptide → PAS_chr2-1_0772_translocate_1  (cytoplasm)

16661. PAS_chr2-1_0772_Post_translation_PSTA_sec_Ssa1_Ydj1_Snl1_complex
   H2O + ATP + PAS_chr2-1_0772_translocate_1 → H+ + Phosphate + ADP + PAS_chr2-1_0772_translocate_2  (cytoplasm)

16662. PAS_chr2-1_0772_Post_translation_PSTA_sec_SEC61SEC63C_complex
   PAS_chr2-1_0772_translocate_2 → PAS_chr2-1_0772_translocate_3  (cytoplasm)

16663. PAS_chr2-1_0772_ERNG_NG_OSTC_complex ER N-glycosylation
   (Glc)3(GlcNAc)2(Man)9(PP-Dol)1 + PAS_chr2-1_0772 → Dolichyl phosphate + PAS_chr2-1_0772_G3M9  (endoplasmic reticulum)

16664. PAS_chr2-1_0772_ERNG_FLI_NG_Cwh41p_complex ER Glycan trimming I
   H2O + PAS_chr2-1_0772_G3M9 → D-Glucose + PAS_chr2-1_0772_G2M9  (endoplasmic reticulum)

16665. PAS_chr2-1_0772_ERNG_FLII_NG_Rot2p_complex ER Glycan trimming II
   H2O + PAS_chr2-1_0772_G2M9 → D-Glucose + PAS_chr2-1_0772_G1M9  (endoplasmic reticulum)

16666. PAS_chr2-1_0772_ERNG_FLIII_NG_Rot2p_complex ER Glycan trimming III
   H2O + PAS_chr2-1_0772_G1M9 → D-Glucose + PAS_chr2-1_0772_M9  (endoplasmic reticulum)

16667. PAS_chr2-1_0772_ERNG_FLIV_NG_Mns1p_complex ER demanosylation I
   H2O + PAS_chr2-1_0772_M9 → D-Mannose + PAS_chr2-1_0772_M8  (endoplasmic reticulum)

16668. PAS_chr2-1_0772_M8_COPII_TransM_ERGL1B_sec_Sec12p_Sar1p_Sec23p_Sec24p_Bet1p_Bos1p_complex Pre budding complex forming for soluble proteins
   H2O + GTP + PAS_chr2-1_0772_M8 → Phosphate + H+ + GDP + PAS_chr2-1_0772_M8_COP_coated  (endoplasmic reticulum)

16669. PAS_chr2-1_0772_M8_COPII_TransM_ERGL1B_sec_Sec12p_Sar1p_Shl23p_Lst1p_Bet1p_Bos1p_complex Pre budding complex forming for soluble proteins
   H2O + GTP + PAS_chr2-1_0772_M8 → Phosphate + H+ + GDP + PAS_chr2-1_0772_M8_COP_coated  (endoplasmic reticulum)

16670. PAS chr2-1 0772 M9 ERAD misfold sec Kar2p complex
   11 ATP + 11 H2O + PAS_chr2-1_0772_M9 → 11 ADP + 11 Phosphate + 11 H+ + PAS_chr2-1_0772_M9_misf  (endoplasmic reticulum)

16671. PAS chr2-1 0772 M9 ERAD2B
   PAS_chr2-1_0772_M9_misf → PAS_chr2-1_0772_M9_misf_G1  (endoplasmic reticulum)

16672. PAS_chr2-1_0772_M9_ER demanosylation_s_ERAD3A_sec_Mns1p_complex
   H2O + PAS_chr2-1_0772_M9_misf_G1 → D-Mannose + PAS_chr2-1_0772_M9_misf_G2  (endoplasmic reticulum)

16673. PAS_chr2-1_0772_M9_ERNG_FL_NG_Htm1p_Pdi1P complex ER demanosylation
   H2O + PAS_chr2-1_0772_M9_misf_G2 → D-Mannose + PAS_chr2-1_0772_M9_misf_G3  (endoplasmic reticulum)

16674. PAS chr2-1 0772 M9 GPImisfoldII
   PAS_chr2-1_0772_M9_misf_G3 → PAS_chr2-1_0772_M9_misf_G4  (endoplasmic reticulum)

16675. PAS chr2-1 0772 M9 sec Ubc6p Ubc7p Hrd1p Hrd3p Der1p complex
   PAS_chr2-1_0772_M9_misf_G4 → PAS_chr2-1_0772_M9_misf_G5  (endoplasmic reticulum)

16676. PAS chr2-1 0772 M9 ERADM2 sec Ubc6p Ubc7p Doa10p complex
   PAS_chr2-1_0772_M9_misf_G4 → PAS_chr2-1_0772_M9_misf_G5  (endoplasmic reticulum)

16677. PAS chr2-1 0772 M9 cycle accumulation
   PAS_chr2-1_0772_M9_misf → PAS_chr2-1_0772_M9_misf2  (endoplasmic reticulum)

16678. PAS chr2-1 0772 M9 cycle accumulation sec acc kar2p complex
   110 ATP + 110 H2O + PAS_chr2-1_0772_M9_misf2 → 110 ADP + 110 Phosphate + 110 H+ + PAS_chr2-1_0772_M9_misfolding_acc  (endoplasmic reticulum)

16679. PAS_chr2-1_0788 folding into c
   PAS_chr2-1_0788_peptide → PAS_chr2-1_0788_folding  (cytoplasm)

16680. PAS_chr2-1_0788 Misfolding
   PAS_chr2-1_0788_folding → PAS_chr2-1_0788_misfolding  (cytoplasm)

16681. PAS_chr2-1_0788 Misfolding
   PAS_chr2-1_0788_misfolding → PAS_chr2-1_0788_subunit  (cytoplasm)

16682. r_PAS_chr2-1_0788_subunit_degradation
   595 H2O + 595 ATP + PAS_chr2-1_0788_subunit → 595 H+ + 595 Phosphate + 13 L-Glutamine + 21 L-Glutamate + 595 ADP + 10 L-Methionine + 52 L-Serine + 15 L-Alanine + 25 L-Aspartate + 20 Glycine + 26 L-Asparagine + 25 L-Arginine + 7 L-Tryptophan + 18 L-Phenylalanine + 29 L-Lysine + 19 L-Tyrosine + 25 L-Threonine + 4 L-Cysteine + 49 L-Leucine + 14 L-Histidine + 30 L-Valine + 20 L-Proline + 37 L-Isoleucine  (cytoplasm)

16683. PAS_chr2-1_0892 folding into c
   PAS_chr2-1_0892_peptide → PAS_chr2-1_0892_folding  (cytoplasm)

16684. PAS_chr2-1_0892 Misfolding
   PAS_chr2-1_0892_folding → PAS_chr2-1_0892_misfolding  (cytoplasm)

16685. PAS_chr2-1_0892 Misfolding
   PAS_chr2-1_0892_misfolding → PAS_chr2-1_0892_subunit  (cytoplasm)

16686. r_PAS_chr2-1_0892_subunit_degradation
   497 H2O + 497 ATP + PAS_chr2-1_0892_subunit → 497 H+ + 497 Phosphate + 24 L-Glutamine + 22 L-Glutamate + 497 ADP + 24 L-Methionine + 38 L-Serine + 44 L-Alanine + 15 L-Aspartate + 33 Glycine + 38 L-Asparagine + 15 L-Arginine + 14 L-Phenylalanine + 7 L-Lysine + 7 L-Tyrosine + 24 L-Threonine + 24 L-Leucine + 3 L-Histidine + 13 L-Valine + 28 L-Proline + 11 L-Isoleucine  (cytoplasm)

16687. PAS_chr2-2_0066 folding into c
   PAS_chr2-2_0066_peptide → PAS_chr2-2_0066_folding  (cytoplasm)

16688. PAS_chr2-2_0066 Misfolding
   PAS_chr2-2_0066_folding → PAS_chr2-2_0066_misfolding  (cytoplasm)

16689. PAS_chr2-2_0066 Misfolding
   PAS_chr2-2_0066_misfolding → PAS_chr2-2_0066_subunit  (cytoplasm)

16690. r_PAS_chr2-2_0066_subunit_degradation
   522 H2O + 522 ATP + PAS_chr2-2_0066_subunit → 522 H+ + 522 Phosphate + 23 L-Glutamine + 28 L-Glutamate + 522 ADP + 8 L-Methionine + 23 L-Serine + 25 L-Alanine + 28 L-Aspartate + 50 Glycine + 12 L-Asparagine + 18 L-Arginine + 12 L-Phenylalanine + 33 L-Lysine + 12 L-Tyrosine + 15 L-Threonine + 10 L-Cysteine + 25 L-Leucine + 6 L-Histidine + 29 L-Valine + 22 L-Proline + 24 L-Isoleucine  (cytoplasm)

16691. PAS_chr2-2_0087_Post_translation_PSTA_sec_RAC_complex
   PAS_chr2-2_0087_peptide → PAS_chr2-2_0087_translocate_1  (cytoplasm)

16692. PAS_chr2-2_0087_Post_translation_PSTA_sec_Ssa1_Ydj1_Snl1_complex
   H2O + ATP + PAS_chr2-2_0087_translocate_1 → H+ + Phosphate + ADP + PAS_chr2-2_0087_translocate_2  (cytoplasm)

16693. PAS_chr2-2_0087_Post_translation_PSTA_sec_SEC61SEC63C_complex
   PAS_chr2-2_0087_translocate_2 → PAS_chr2-2_0087_translocate_3  (cytoplasm)

16694. PAS_chr2-2_0114_Post_translation_PSTA_sec_RAC_complex
   PAS_chr2-2_0114_peptide → PAS_chr2-2_0114_translocate_1  (cytoplasm)

16695. PAS_chr2-2_0114_Post_translation_PSTA_sec_Ssa1_Ydj1_Snl1_complex
   H2O + ATP + PAS_chr2-2_0114_translocate_1 → H+ + Phosphate + ADP + PAS_chr2-2_0114_translocate_2  (cytoplasm)

16696. PAS_chr2-2_0114_Post_translation_PSTA_sec_SEC61SEC63C_complex
   PAS_chr2-2_0114_translocate_2 → PAS_chr2-2_0114_translocate_3  (cytoplasm)

16697. PAS_chr2-2_0180_Post_translation_PSTA_sec_RAC_complex
   PAS_chr2-2_0180_peptide → PAS_chr2-2_0180_translocate_1  (cytoplasm)

16698. PAS_chr2-2_0180_Post_translation_PSTA_sec_Ssa1_Ydj1_Snl1_complex
   H2O + ATP + PAS_chr2-2_0180_translocate_1 → H+ + Phosphate + ADP + PAS_chr2-2_0180_translocate_2  (cytoplasm)

16699. PAS_chr2-2_0180_Post_translation_PSTA_sec_SEC61SEC63C_complex
   PAS_chr2-2_0180_translocate_2 → PAS_chr2-2_0180_translocate_3  (cytoplasm)

16700. PAS_chr2-2_0180_ERNG_NG_OSTC_complex ER N-glycosylation
   (Glc)3(GlcNAc)2(Man)9(PP-Dol)1 + PAS_chr2-2_0180 → Dolichyl phosphate + PAS_chr2-2_0180_G3M9  (endoplasmic reticulum)

16701. PAS_chr2-2_0180_ERNG_FLI_NG_Cwh41p_complex ER Glycan trimming I
   H2O + PAS_chr2-2_0180_G3M9 → D-Glucose + PAS_chr2-2_0180_G2M9  (endoplasmic reticulum)

16702. PAS_chr2-2_0180_ERNG_FLII_NG_Rot2p_complex ER Glycan trimming II
   H2O + PAS_chr2-2_0180_G2M9 → D-Glucose + PAS_chr2-2_0180_G1M9  (endoplasmic reticulum)

16703. PAS_chr2-2_0180_ERNG_FLIII_NG_Rot2p_complex ER Glycan trimming III
   H2O + PAS_chr2-2_0180_G1M9 → D-Glucose + PAS_chr2-2_0180_M9  (endoplasmic reticulum)

16704. PAS_chr2-2_0180_ERNG_FLIV_NG_Mns1p_complex ER demanosylation I
   H2O + PAS_chr2-2_0180_M9 → D-Mannose + PAS_chr2-2_0180_M8  (endoplasmic reticulum)

16705. PAS_chr2-2_0180_M8_s_COPII_normal_ERGL1A_sec_Sec12p_Sar1p_Sec23p_Sec24p_Erv29p_Bet1p_Bos1p_complex Pre budding complex forming for soluble proteins
   H2O + GTP + PAS_chr2-2_0180_M8 → Phosphate + H+ + GDP + PAS_chr2-2_0180_M8_COP_coated  (endoplasmic reticulum)

16706. PAS_chr2-2_0180_M8_s_COPII_normal_ERGL1A_sec_Sec12p_Sar1p_Shl23p_Lst1p_Erv29p_Bet1p_Bos1p_complex Pre budding complex forming for soluble proteins
   H2O + GTP + PAS_chr2-2_0180_M8 → Phosphate + H+ + GDP + PAS_chr2-2_0180_M8_COP_coated  (endoplasmic reticulum)

16707. PAS chr2-2 0180 M9 ERAD misfold sec Kar2p complex
   4 ATP + 4 H2O + PAS_chr2-2_0180_M9 → 4 ADP + 4 Phosphate + 4 H+ + PAS_chr2-2_0180_M9_misf  (endoplasmic reticulum)

16708. PAS chr2-2 0180 M9 ERAD2B
   PAS_chr2-2_0180_M9_misf → PAS_chr2-2_0180_M9_misf_G1  (endoplasmic reticulum)

16709. PAS_chr2-2_0180_M9_ER demanosylation_s_ERAD3A_sec_Mns1p_complex
   H2O + PAS_chr2-2_0180_M9_misf_G1 → D-Mannose + PAS_chr2-2_0180_M9_misf_G2  (endoplasmic reticulum)

16710. PAS_chr2-2_0180_M9_ERNG_FL_NG_Htm1p_Pdi1P complex ER demanosylation
   H2O + PAS_chr2-2_0180_M9_misf_G2 → D-Mannose + PAS_chr2-2_0180_M9_misf_G3  (endoplasmic reticulum)

16711. PAS chr2-2 0180 M9 GPImisfoldII
   PAS_chr2-2_0180_M9_misf_G3 → PAS_chr2-2_0180_M9_misf_G4  (endoplasmic reticulum)

16712. PAS_chr2-2_0180_M9_Survaliancecplx formation of misfoled protein_Yos9p_Hrd3p_Hrd1p_Usa1p_Der1p
   PAS_chr2-2_0180_M9_misf_G4 → PAS_chr2-2_0180_M9_misf_G5  (endoplasmic reticulum)

16713. PAS chr2-2 0180 M9 cycle accumulation
   PAS_chr2-2_0180_M9_misf → PAS_chr2-2_0180_M9_misf2  (endoplasmic reticulum)

16714. PAS chr2-2 0180 M9 cycle accumulation sec acc kar2p complex
   40 ATP + 40 H2O + PAS_chr2-2_0180_M9_misf2 → 40 ADP + 40 Phosphate + 40 H+ + PAS_chr2-2_0180_M9_misfolding_acc  (endoplasmic reticulum)

16715. PAS_chr2-2_0185_Post_translation_PSTA_sec_RAC_complex
   PAS_chr2-2_0185_peptide → PAS_chr2-2_0185_translocate_1  (cytoplasm)

16716. PAS_chr2-2_0185_Post_translation_PSTA_sec_Ssa1_Ydj1_Snl1_complex
   H2O + ATP + PAS_chr2-2_0185_translocate_1 → H+ + Phosphate + ADP + PAS_chr2-2_0185_translocate_2  (cytoplasm)

16717. PAS_chr2-2_0185_Post_translation_PSTA_sec_SEC61SEC63C_complex
   PAS_chr2-2_0185_translocate_2 → PAS_chr2-2_0185_translocate_3  (cytoplasm)

16718. PAS_chr2-2_0210_Post_translation_PSTA_sec_RAC_complex
   PAS_chr2-2_0210_peptide → PAS_chr2-2_0210_translocate_1  (cytoplasm)

16719. PAS_chr2-2_0210_Post_translation_PSTA_sec_Ssa1_Ydj1_Snl1_complex
   H2O + ATP + PAS_chr2-2_0210_translocate_1 → H+ + Phosphate + ADP + PAS_chr2-2_0210_translocate_2  (cytoplasm)

16720. PAS_chr2-2_0210_Post_translation_PSTA_sec_SEC61SEC63C_complex
   PAS_chr2-2_0210_translocate_2 → PAS_chr2-2_0210_translocate_3  (cytoplasm)

16721. PAS_chr2-2_0224_Post_translation_PSTA_sec_RAC_complex
   PAS_chr2-2_0224_peptide → PAS_chr2-2_0224_translocate_1  (cytoplasm)

16722. PAS_chr2-2_0224_Post_translation_PSTA_sec_Ssa1_Ydj1_Snl1_complex
   H2O + ATP + PAS_chr2-2_0224_translocate_1 → H+ + Phosphate + ADP + PAS_chr2-2_0224_translocate_2  (cytoplasm)

16723. PAS_chr2-2_0224_Post_translation_PSTA_sec_SEC61SEC63C_complex
   PAS_chr2-2_0224_translocate_2 → PAS_chr2-2_0224_translocate_3  (cytoplasm)

16724. PAS_chr2-2_0224_OG_EROG_Pmt2p_Pmt5p_Pmt1p_Pmt6p_Pmt4p_complex ER O-glycosylation
   Dolichyl phosphate D-mannose + PAS_chr2-2_0224 → Dolichyl phosphate + PAS_chr2-2_0224_OG_M1  (endoplasmic reticulum)

16725. PAS chr2-2 0224 OG M1 ERAD misfold sec Kar2p complex
   4 ATP + 4 H2O + PAS_chr2-2_0224_OG_M1 → 4 ADP + 4 Phosphate + 4 H+ + PAS_chr2-2_0224_OG_M1_misf  (endoplasmic reticulum)

16726. PAS chr2-2 0224 OG M1 ERAD2B
   PAS_chr2-2_0224_OG_M1_misf → PAS_chr2-2_0224_OG_M1_misf_G1  (endoplasmic reticulum)

16727. PAS_chr2-2_0224_OG_M1_ER no real function3
   PAS_chr2-2_0224_OG_M1_misf_G1 → PAS_chr2-2_0224_OG_M1_misf_G2  (endoplasmic reticulum)

16728. PAS_chr2-2_0224_OG_M1_ER no real function4
   PAS_chr2-2_0224_OG_M1_misf_G2 → PAS_chr2-2_0224_OG_M1_misf_G3  (endoplasmic reticulum)

16729. PAS chr2-2 0224 OG M1 GPImisfoldII
   PAS_chr2-2_0224_OG_M1_misf_G3 → PAS_chr2-2_0224_OG_M1_misf_G4  (endoplasmic reticulum)

16730. PAS_chr2-2_0224_OG_M1_Survaliancecplx formation of misfoled protein_Yos9p_Hrd3p_Hrd1p_Usa1p_Der1p
   PAS_chr2-2_0224_OG_M1_misf_G4 → PAS_chr2-2_0224_OG_M1_misf_G5  (endoplasmic reticulum)

16731. PAS chr2-2 0224 OG M1 cycle accumulation
   PAS_chr2-2_0224_OG_M1_misf → PAS_chr2-2_0224_OG_M1_misf2  (endoplasmic reticulum)

16732. PAS chr2-2 0224 OG M1 cycle accumulation sec acc kar2p complex
   40 ATP + 40 H2O + PAS_chr2-2_0224_OG_M1_misf2 → 40 ADP + 40 Phosphate + 40 H+ + PAS_chr2-2_0224_OG_M1_misfolding_acc  (endoplasmic reticulum)

16733. PAS_chr2-2_0224_OG_M1_s_COPII_normal_ERGL1A_sec_Sec12p_Sar1p_Sec23p_Sec24p_Erv29p_Bet1p_Bos1p_complex Pre budding complex forming for soluble proteins
   H2O + GTP + PAS_chr2-2_0224_OG_M1 → Phosphate + H+ + GDP + PAS_chr2-2_0224_OG_M1_COP_coated  (endoplasmic reticulum)

16734. PAS_chr2-2_0224_OG_M1_s_COPII_normal_ERGL1A_sec_Sec12p_Sar1p_Shl23p_Lst1p_Erv29p_Bet1p_Bos1p_complex Pre budding complex forming for soluble proteins
   H2O + GTP + PAS_chr2-2_0224_OG_M1 → Phosphate + H+ + GDP + PAS_chr2-2_0224_OG_M1_COP_coated  (endoplasmic reticulum)

16735. PAS_chr2-2_0350_Post_translation_PSTB_sec_Sgt2_Get4_Get5_complex
   PAS_chr2-2_0350_peptide → PAS_chr2-2_0350_translocate_1  (cytoplasm)

16736. PAS_chr2-2_0350_Post_translation_PSTB_sec_Get3_complex
   H2O + ATP + PAS_chr2-2_0350_translocate_1 → H+ + Phosphate + ADP + PAS_chr2-2_0350_translocate_2  (cytoplasm)

16737. PAS_chr2-2_0415 folding into c
   PAS_chr2-2_0415_peptide → PAS_chr2-2_0415_folding  (cytoplasm)

16738. PAS_chr2-2_0415 Misfolding
   PAS_chr2-2_0415_folding → PAS_chr2-2_0415_misfolding  (cytoplasm)

16739. PAS_chr2-2_0415 Misfolding
   PAS_chr2-2_0415_misfolding → PAS_chr2-2_0415_subunit  (cytoplasm)

16740. r_PAS_chr2-2_0415_subunit_degradation
   1181 H2O + 1181 ATP + PAS_chr2-2_0415_subunit → 1181 H+ + 1181 Phosphate + 28 L-Glutamine + 66 L-Glutamate + 1181 ADP + 10 L-Methionine + 100 L-Serine + 42 L-Alanine + 77 L-Aspartate + 29 Glycine + 55 L-Asparagine + 30 L-Arginine + 5 L-Tryptophan + 41 L-Phenylalanine + 63 L-Lysine + 29 L-Tyrosine + 36 L-Threonine + 11 L-Cysteine + 116 L-Leucine + 21 L-Histidine + 53 L-Valine + 29 L-Proline + 69 L-Isoleucine  (cytoplasm)

16741. PAS_chr2-2_0427 signal peptide recognition
   PAS_chr2-2_0427_peptide → PAS_chr2-2_0427_translocate_1  (cytoplasm)

16742. PAS_chr2-2_0427 signal peptide recognition
   PAS_chr2-2_0427_translocate_1 → PAS_chr2-2_0427_translocate_2  (cytoplasm)

16743. Biding of PAS_chr2-2_0427-SRPC-SRC to the translocator SEC61C SRCPC and SRC dissociation
   2 H2O + 2 GTP + PAS_chr2-2_0427_translocate_2 → H+ + 2 Phosphate + 2 GDP + PAS_chr2-2_0427_translocate_3  (cytoplasm)

16744. Biding of PAS_chr2-2_0427-SRPC-SRC to the translocator SEC61C alternative SRCPC and SRC dissociation
   2 H2O + 2 GTP + PAS_chr2-2_0427_translocate_2 → H+ + 2 Phosphate + 2 GDP + PAS_chr2-2_0427_translocate_3  (cytoplasm)

16745. PAS_chr2-2_0453_Post_translation_PSTA_sec_RAC_complex
   PAS_chr2-2_0453_peptide → PAS_chr2-2_0453_translocate_1  (cytoplasm)

16746. PAS_chr2-2_0453_Post_translation_PSTA_sec_Ssa1_Ydj1_Snl1_complex
   H2O + ATP + PAS_chr2-2_0453_translocate_1 → H+ + Phosphate + ADP + PAS_chr2-2_0453_translocate_2  (cytoplasm)

16747. PAS_chr2-2_0453_Post_translation_PSTA_sec_SEC61SEC63C_complex
   PAS_chr2-2_0453_translocate_2 → PAS_chr2-2_0453_translocate_3  (cytoplasm)

16748. PAS_chr2-2_0475_Post_translation_PSTA_sec_RAC_complex
   PAS_chr2-2_0475_peptide → PAS_chr2-2_0475_translocate_1  (cytoplasm)

16749. PAS_chr2-2_0475_Post_translation_PSTA_sec_Ssa1_Ydj1_Snl1_complex
   H2O + ATP + PAS_chr2-2_0475_translocate_1 → H+ + Phosphate + ADP + PAS_chr2-2_0475_translocate_2  (cytoplasm)

16750. PAS_chr2-2_0475_Post_translation_PSTA_sec_SEC61SEC63C_complex
   PAS_chr2-2_0475_translocate_2 → PAS_chr2-2_0475_translocate_3  (cytoplasm)

16751. PAS_chr3_0122 folding into c
   PAS_chr3_0122_peptide → PAS_chr3_0122_folding  (cytoplasm)

16752. PAS_chr3_0122 Misfolding
   PAS_chr3_0122_folding → PAS_chr3_0122_misfolding  (cytoplasm)

16753. PAS_chr3_0122 Misfolding
   PAS_chr3_0122_misfolding → PAS_chr3_0122_subunit  (cytoplasm)

16754. r_PAS_chr3_0122_subunit_degradation
   210 H2O + 210 ATP + PAS_chr3_0122_subunit → 210 H+ + 210 Phosphate + 12 L-Glutamine + 10 L-Glutamate + 210 ADP + 3 L-Methionine + 7 L-Serine + 11 L-Alanine + 10 L-Aspartate + 8 Glycine + 8 L-Asparagine + 3 L-Arginine + 2 L-Tryptophan + 10 L-Phenylalanine + 8 L-Lysine + 5 L-Tyrosine + 9 L-Threonine + 3 L-Cysteine + 20 L-Leucine + 2 L-Histidine + 15 L-Valine + 4 L-Proline + 13 L-Isoleucine  (cytoplasm)

16755. PAS_chr3_0143 folding into c
   PAS_chr3_0143_peptide → PAS_chr3_0143_folding  (cytoplasm)

16756. PAS_chr3_0143 Misfolding
   PAS_chr3_0143_folding → PAS_chr3_0143_misfolding  (cytoplasm)

16757. PAS_chr3_0143 Misfolding
   PAS_chr3_0143_misfolding → PAS_chr3_0143_subunit  (cytoplasm)

16758. r_PAS_chr3_0143_subunit_degradation
   265 H2O + 265 ATP + PAS_chr3_0143_subunit → 265 H+ + 265 Phosphate + 12 L-Glutamine + 13 L-Glutamate + 265 ADP + 5 L-Methionine + 17 L-Serine + 12 L-Alanine + 14 L-Aspartate + 15 Glycine + 12 L-Asparagine + 11 L-Arginine + 2 L-Tryptophan + 10 L-Phenylalanine + 13 L-Lysine + 5 L-Tyrosine + 14 L-Threonine + 4 L-Cysteine + 17 L-Leucine + 2 L-Histidine + 13 L-Valine + 3 L-Proline + 11 L-Isoleucine  (cytoplasm)

16759. PAS_chr3_0197_Post_translation_PSTA_sec_RAC_complex
   PAS_chr3_0197_peptide → PAS_chr3_0197_translocate_1  (cytoplasm)

16760. PAS_chr3_0197_Post_translation_PSTA_sec_Ssa1_Ydj1_Snl1_complex
   H2O + ATP + PAS_chr3_0197_translocate_1 → H+ + Phosphate + ADP + PAS_chr3_0197_translocate_2  (cytoplasm)

16761. PAS_chr3_0197_Post_translation_PSTA_sec_SEC61SEC63C_complex
   PAS_chr3_0197_translocate_2 → PAS_chr3_0197_translocate_3  (cytoplasm)

16762. PAS_chr3_0197_ERNG_NG_OSTC_complex ER N-glycosylation
   (Glc)3(GlcNAc)2(Man)9(PP-Dol)1 + PAS_chr3_0197 → Dolichyl phosphate + PAS_chr3_0197_G3M9  (endoplasmic reticulum)

16763. PAS_chr3_0197_ERNG_FLI_NG_Cwh41p_complex ER Glycan trimming I
   H2O + PAS_chr3_0197_G3M9 → D-Glucose + PAS_chr3_0197_G2M9  (endoplasmic reticulum)

16764. PAS_chr3_0197_ERNG_FLII_NG_Rot2p_complex ER Glycan trimming II
   H2O + PAS_chr3_0197_G2M9 → D-Glucose + PAS_chr3_0197_G1M9  (endoplasmic reticulum)

16765. PAS_chr3_0197_ERNG_FLIII_NG_Rot2p_complex ER Glycan trimming III
   H2O + PAS_chr3_0197_G1M9 → D-Glucose + PAS_chr3_0197_M9  (endoplasmic reticulum)

16766. PAS_chr3_0197_ERNG_FLIV_NG_Mns1p_complex ER demanosylation I
   H2O + PAS_chr3_0197_M9 → D-Mannose + PAS_chr3_0197_M8  (endoplasmic reticulum)

16767. PAS_chr3_0197_M8_COPII_TransM_ERGL1B_sec_Sec12p_Sar1p_Sec23p_Sec24p_Bet1p_Bos1p_complex Pre budding complex forming for soluble proteins
   H2O + GTP + PAS_chr3_0197_M8 → Phosphate + H+ + GDP + PAS_chr3_0197_M8_COP_coated  (endoplasmic reticulum)

16768. PAS_chr3_0197_M8_COPII_TransM_ERGL1B_sec_Sec12p_Sar1p_Shl23p_Lst1p_Bet1p_Bos1p_complex Pre budding complex forming for soluble proteins
   H2O + GTP + PAS_chr3_0197_M8 → Phosphate + H+ + GDP + PAS_chr3_0197_M8_COP_coated  (endoplasmic reticulum)

16769. PAS chr3 0197 M9 ERAD misfold sec Kar2p complex
   8 ATP + 8 H2O + PAS_chr3_0197_M9 → 8 ADP + 8 Phosphate + 8 H+ + PAS_chr3_0197_M9_misf  (endoplasmic reticulum)

16770. PAS chr3 0197 M9 ERAD2B
   PAS_chr3_0197_M9_misf → PAS_chr3_0197_M9_misf_G1  (endoplasmic reticulum)

16771. PAS_chr3_0197_M9_ER demanosylation_s_ERAD3A_sec_Mns1p_complex
   H2O + PAS_chr3_0197_M9_misf_G1 → D-Mannose + PAS_chr3_0197_M9_misf_G2  (endoplasmic reticulum)

16772. PAS_chr3_0197_M9_ERNG_FL_NG_Htm1p_Pdi1P complex ER demanosylation
   H2O + PAS_chr3_0197_M9_misf_G2 → D-Mannose + PAS_chr3_0197_M9_misf_G3  (endoplasmic reticulum)

16773. PAS chr3 0197 M9 GPImisfoldII
   PAS_chr3_0197_M9_misf_G3 → PAS_chr3_0197_M9_misf_G4  (endoplasmic reticulum)

16774. PAS chr3 0197 M9 sec Ubc6p Ubc7p Hrd1p Hrd3p Der1p complex
   PAS_chr3_0197_M9_misf_G4 → PAS_chr3_0197_M9_misf_G5  (endoplasmic reticulum)

16775. PAS chr3 0197 M9 ERADM2 sec Ubc6p Ubc7p Doa10p complex
   PAS_chr3_0197_M9_misf_G4 → PAS_chr3_0197_M9_misf_G5  (endoplasmic reticulum)

16776. PAS chr3 0197 M9 cycle accumulation
   PAS_chr3_0197_M9_misf → PAS_chr3_0197_M9_misf2  (endoplasmic reticulum)

16777. PAS chr3 0197 M9 cycle accumulation sec acc kar2p complex
   80 ATP + 80 H2O + PAS_chr3_0197_M9_misf2 → 80 ADP + 80 Phosphate + 80 H+ + PAS_chr3_0197_M9_misfolding_acc  (endoplasmic reticulum)

16778. PAS_chr3_0280 folding into c
   PAS_chr3_0280_peptide → PAS_chr3_0280_folding  (cytoplasm)

16779. PAS_chr3_0280 Misfolding
   PAS_chr3_0280_folding → PAS_chr3_0280_misfolding  (cytoplasm)

16780. PAS_chr3_0280 Misfolding
   PAS_chr3_0280_misfolding → PAS_chr3_0280_subunit  (cytoplasm)

16781. r_PAS_chr3_0280_subunit_degradation
   434 H2O + 434 ATP + PAS_chr3_0280_subunit → 434 H+ + 434 Phosphate + 14 L-Glutamine + 20 L-Glutamate + 434 ADP + 4 L-Methionine + 31 L-Serine + 18 L-Alanine + 25 L-Aspartate + 16 Glycine + 27 L-Asparagine + 12 L-Arginine + 14 L-Phenylalanine + 23 L-Lysine + 18 L-Tyrosine + 16 L-Threonine + L-Cysteine + 44 L-Leucine + 6 L-Histidine + 13 L-Valine + 8 L-Proline + 25 L-Isoleucine  (cytoplasm)

16782. PAS_chr3_0338_Post_translation_PSTA_sec_RAC_complex
   PAS_chr3_0338_peptide → PAS_chr3_0338_translocate_1  (cytoplasm)

16783. PAS_chr3_0338_Post_translation_PSTA_sec_Ssa1_Ydj1_Snl1_complex
   H2O + ATP + PAS_chr3_0338_translocate_1 → H+ + Phosphate + ADP + PAS_chr3_0338_translocate_2  (cytoplasm)

16784. PAS_chr3_0338_Post_translation_PSTA_sec_SEC61SEC63C_complex
   PAS_chr3_0338_translocate_2 → PAS_chr3_0338_translocate_3  (cytoplasm)

16785. PAS_chr3_0343_Post_translation_PSTA_sec_RAC_complex
   PAS_chr3_0343_peptide → PAS_chr3_0343_translocate_1  (cytoplasm)